Retinol metabolism in Corynebacterium striatum
Subsystem of 43770.575 (emmamglass/Bacterial_Pathogens_GENRE_Database), a genome-scale metabolic model of Corynebacterium striatum. It holds 3 reactions and 3 genes.
The model file names no subsystems; reactions are grouped by the subsystem or pathway that their identifiers have in BiGG, VMH, KEGG or MetaCyc, so a group may be only a fragment of its pathway.
The model names genes by KEGG entries, such as nvn:NVIE_020260. These are probably homologs, not this organism's own genes.

- 9-cis-Retinol + NADP <=> 9-cis-Retinal + NADPH + H+ in the cytosol. rxn11894 (EC 1.1.1.-), encoded by nvn:NVIE_020260.
- Retinol + NADP <=> Retinal + NADPH + H+ in the cytosol. Retinol: Nadp+ Oxidoreductase (EC 1.1.1.-, 1.1.1.300), encoded by nvn:NVIE_020260.
- NAD + Retinol <=> NADH + H+ + Retinal in the cytosol. Retinol Dehydrogenase (EC 1.1.1.1, 1.1.1.105), encoded by hya:HY04AAS1_1631 or cee:CENDO_04025.

Genes: nvn:NVIE_020260, hya:HY04AAS1_1631, cee:CENDO_04025